Citric Acid Cycle in an organism or community that the file does not name
Subsystem of P1_B8 (Mvgnu/glyclact), a genome-scale metabolic model of an organism or community that the file does not name. It holds 12 reactions and 19 genes.
The model file names no subsystems; reactions are grouped by the subsystem or pathway that their identifiers have in BiGG, VMH, KEGG or MetaCyc, so a group may be only a fragment of its pathway.

1. Fumarate reductase
   Fumarate + Menaquinol 8 -> Menaquinone 8 + Succinate  (cytosol)
   Genes: MOOJMJEB_03461

2. Succinyl-CoA synthetase (ADP-forming), EC 6.2.1.5
   ATP + Coenzyme A + Succinate <-> ADP + Phosphate + Succinyl-CoA  (cytosol)
   Genes: MOOJMJEB_02574 and MOOJMJEB_02575

3. Fumarase, EC 4.2.1.2
   Fumarate + H2O <-> L-Malate  (cytosol)
   Genes: MOOJMJEB_00078 or MOOJMJEB_05361

4. Malate dehydrogenase, EC 1.1.1.299, 1.1.1.37
   L-Malate + Nicotinamide adenine dinucleotide <-> H+ + Nicotinamide adenine dinucleotide - reduced + Oxaloacetate  (cytosol)
   Genes: MOOJMJEB_01995

5. Citrate synthase, EC 2.3.3.1, 2.3.3.16, 2.3.3.3
   Acetyl-CoA + H2O + Oxaloacetate -> Citrate + Coenzyme A + H+  (cytosol)
   Genes: MOOJMJEB_01993 or MOOJMJEB_03713

6. Aconitate hydratase, EC 4.2.1.3
   Citrate <-> Isocitrate  (cytosol)
   Genes: MOOJMJEB_04229

7. Isocitrate dehydrogenase (NADP), EC 1.1.1.42
   Isocitrate + Nicotinamide adenine dinucleotide phosphate <-> 2-Oxoglutarate + CO2 + Nicotinamide adenine dinucleotide phosphate - reduced  (cytosol)
   Genes: MOOJMJEB_01994

8. 2-Oxogluterate dehydrogenase, EC 1.2.1.52, 1.2.4.2, 1.8.1.4, 2.3.1.61
   2-Oxoglutarate + Coenzyme A + Nicotinamide adenine dinucleotide -> CO2 + Nicotinamide adenine dinucleotide - reduced + Succinyl-CoA  (cytosol)
   Genes: MOOJMJEB_01918 or (MOOJMJEB_01120 and MOOJMJEB_03873 and MOOJMJEB_03874)

9. MNXR84838
   2-Oxoglutarate + Coenzyme A + 2 Oxidized ferredoxin -> CO2 + 2 Reduced ferredoxin + H+ + Succinyl-CoA  (cytosol)

10. 2 oxoglutarate decarboxylase, EC 4.1.1.71
   2-Oxoglutarate + H+ -> CO2 + Succinic semialdehyde  (cytosol)
   Genes: MOOJMJEB_00726 or MOOJMJEB_01870

11. Aconitase (half-reaction A, Citrate hydro-lyase), EC 4.2.1.3
   Citrate <-> Cis-Aconitate + H2O  (cytosol)

12. Succinate dehydrogenase, EC 1.3.5.1
   Flavin adenine dinucleotide reduced + Fumarate -> Flavin adenine dinucleotide oxidized + Succinate  (cytosol)
   Genes: MOOJMJEB_02042 and MOOJMJEB_02043 and MOOJMJEB_02044